A KEGG organism pathway
Organism: Vibrio sp. dhg (Prokaryotes > Bacteria > other Gammaproteobacteria > Vibrio)
Derived from the reference map by orthology, which does not show that the pathway is active here.
Only part of this genome's gene assignments is listed here.

Reactions
  Palmitoyl-CoA => Hexadecanoic acid. Palmitoyl-CoA + H2O <=> CoA + Hexadecanoic acid (R01274, EC 3.1.2.2, 3.1.2.20, 3.1.2.-). Catalysed by acyl-CoA thioesterase I: DBX26_16535; acyl-CoA thioesterase II: tesB (DBX26_04615).
  Stearoyl-CoA => Oleoyl-CoA. Stearoyl-CoA + 2 Ferrocytochrome b5 + Oxygen + 2 H+ <=> Oleoyl-CoA + 2 Ferricytochrome b5 + 2 H2O (R02222, EC 1.14.19.1). Catalysed by stearoyl-CoA desaturase (Delta-9 desaturase): DBX26_17325.
  Palmitoyl-CoA => Palmitoleoyl-CoA. Palmitoyl-CoA + 2 Ferrocytochrome b5 + Oxygen + 2 H+ <=> Palmitoleoyl-CoA + 2 Ferricytochrome b5 + 2 H2O (R12173, EC 1.14.19.1). Catalysed by stearoyl-CoA desaturase (Delta-9 desaturase): DBX26_17325.

The pathway described above: Biosynthesis of unsaturated fatty acids - Vibrio sp. dhg
KEGG pathway vid01040
Class: Metabolism > Lipid metabolism
